KBase model GCF_000147695.2: Thiamine metabolism
Organism: Thermoanaerobacter wiegelii Rt8.B1
7 reactions and 5 genes.
The model file names no subsystems; reactions are grouped by the subsystem or pathway that their identifiers have in BiGG, VMH, KEGG or MetaCyc, so a group may be only a fragment of its pathway.

1. ATP:4-amino-5-hydroxymethyl-2-methylpyrimidine 5-phosphotransferase (rxn02484_c0), EC 2.7.1.49
   ATP + Toxopyrimidine ⇌ ADP + H+ + 4-Amino-5-phosphomethyl-2-methylpyrimidine  (cytosol)
   Genes: THEWI_RS03595

2. ATP:4-amino-2-methyl-5-phosphomethylpyrimidine phosphotransferase (rxn03108_c0), EC 2.7.4.7
   ATP + H+ + 4-Amino-5-phosphomethyl-2-methylpyrimidine ⇌ ADP + 4-Amino-2-methyl-5-diphosphomethylpyrimidine  (cytosol)
   Genes: THEWI_RS03595

3. 2-methyl-4-amino-5-hydroxymethylpyrimidine-diphosphate:4-methyl-5-(2-phosphoethyl)-thiazole 2-methyl-4-aminopyridine-5-methenyltransferase (rxn02305_c0), EC 2.5.1.3
   4-Methyl-5--2-phosphoethyl-thiazole + 4-Amino-2-methyl-5-diphosphomethylpyrimidine ⇌ PPi + Thiamine phosphate  (cytosol)
   Genes: THEWI_RS03600

4. ATP:thiamin-phosphate phosphotransferase (rxn00438_c0), EC 2.7.4.16
   ATP + H+ + Thiamine phosphate → ADP + TPP  (cytosol)

5. ATP:thiamine diphosphotransferase (rxn00440_c0), EC 2.7.6.2
   ATP + Thiamin ⇌ AMP + TPP + H+  (cytosol)
   Genes: THEWI_RS07215

6. 1-Deoxy-D-xylulose-5-phosphate pyruvate-lyase (carboxylating) (rxn03909_c0), EC 2.2.1.7
   Pyruvate + H+ + Glyceraldehyde3-phosphate → CO2 + 1-deoxy-D-xylulose5-phosphate  (cytosol)
   Genes: THEWI_RS06205

7. ATP:4-methyl-5-(2-hydroxyethyl)-thiazole 2-phosphotransferase (rxn03075_c0), EC 2.7.1.50
   ATP + 4-Methyl-5--2-hydroxyethyl-thiazole ⇌ ADP + H+ + 4-Methyl-5--2-phosphoethyl-thiazole  (cytosol)
   Genes: THEWI_RS03605